KBase model GCF_000195955.2: Reactions with no subsystem (part 1 of 2)
Organism: Mycobacterium tuberculosis H37Rv
234 reactions and 237 genes.

- 24 UDP-glucose + Palmitoyllipoteichoic acid (n=24), linked, unsubstituted ⇌ 24 UDP + Palmitoyllipoteichoic acid (n=24), linked, glucose substituted in the cytosol. palmitoyl-lipoteichoic acid synthesis (n=24), linked, glucose substituted (EC 2.4.1.52), encoded by pimB.
- ATP + CoA + fa6 → PPi + AMP + fa6coa in the cytosol. FACOAL160(ISO) (EC 6.2.1.3), encoded by fadD10 and fadD4 and fadD15 and fadD17 and fadD2 and fadD5 and fadD24 and fadD8 and fadD18 and fadD29 and fadD1 and fadD25 and fadD26 and fadD35 and fadD9 and fadD30 and fadD19 and fadD23 and fadD3 and fadD28 and fadD13 and fadD12 and pks16 and fadD11 and fadD31 and fadD36.
- fa6coa + 1-isohexadecanoyl-sn-glycerol 3-phosphate → CoA + H+ + 1,2-diisohexadecanoyl-sn-glycerol 3-phosphate in the cytosol. isohexadecanoyl-1-acylglycerol-3-phosphate O-acyltransferase (EC 2.3.1.51), encoded by Rv2182c and Rv3816c and Rv3815c and Rv3026c and plsC and Rv3814c.
- CTP + 1,2-diisohexadecanoyl-sn-glycerol 3-phosphate ⇌ PPi + H+ + CDP-1,2-diisohexadecanoylglycerol in the cytosol. isohexadecanoyl-phosphatidate cytidylyltransferase (EC 2.7.7.41), encoded by cdsA.
- L-Serine + CDP-1,2-diisohexadecanoylglycerol → CMP + 2 H+ + Diisohexadecanoylphosphatidylserine in the cytosol. isohexadecanoyl-CDPdiacylglycerol-serine O-phosphatidyltransferase (EC 2.7.8.8), encoded by pssA.
- 2 H+ + Diisohexadecanoylphosphatidylserine ⇌ CO2 + Diisohexadecanoylphosphatidylethanolamine in the cytosol. isohexadecanoyl-phosphatidylserine decarboxylase (EC 4.1.1.65), encoded by psd.
- Glycerol-3-phosphate + CDP-1,2-diisohexadecanoylglycerol ⇌ CMP + Diisohexadecanoylphosphatidylglycerophosphate in the cytosol. isohexadecanoyl-CDPdiacylglycerol:sn-glycerol-3-phosphate 3-phosphatidyltransferase (EC 2.7.8.5), encoded by pgsA1 and pgsA3 and pgsA2.
- Glycerol-3-phosphate + fa6coa → CoA + 1-isohexadecanoyl-sn-glycerol 3-phosphate in the cytosol. isohexadecanoyl-glycerol-3-phosphate O-acyltransferase (EC 2.3.1.15), encoded by plsB2 and plsB1.
- CoA + 2 H+ + 14-methyl-pentadecanoyl-ACP ⇌ fa6coa + ACP in the cytosol. 14-methyl-pentadecanoyl-ACP:[acyl-carrier-protein] transferase (EC 2.3.1.0), encoded by pks7 and fabD and mbtC and pks8.
- CoA + Myristoyl-ACP ⇌ Myristoyl-CoA + ACP in the cytosol. [Acyl-carrier-protein] acetyltransferase, encoded by pks7 and fabD and mbtC and pks8.
- Glycerol-3-phosphate + Myristoyl-CoA → CoA + 1-tetradecanoyl-sn-glycerol 3-phosphate in the cytosol. myristoyl-glycerol-3-phosphate O-acyltransferase (EC 2.3.1.15), encoded by plsB2 and plsB1.
- H+ + Myristoyl-CoA + 1-tetradecanoyl-sn-glycerol 3-phosphate → CoA + 1,2-ditetradecanoyl-sn-glycerol 3-phosphate in the cytosol. myristoyl-1-acylglycerol-3-phosphate O-acyltransferase (EC 2.3.1.51), encoded by Rv2182c and Rv3816c and Rv3815c and Rv3026c and plsC and Rv3814c.
- CoA + H+ + Octodecanoyl-ACP ⇌ strcoa + ACP in the cytosol. stearyl-ACP:[acyl-carrier-protein] transferase (EC 2.3.1.3), encoded by pks7 and fabD and mbtC and pks8.
- H+ + strcoa + 1-octadecanoyl-sn-glycerol 3-phosphate → CoA + 1,2-dioctadecanoyl-sn-glycerol 3-phosphate in the cytosol. stearoyl-1-acylglycerol-3-phosphate O-acyltransferase (EC 2.3.1.51), encoded by Rv2182c and Rv3816c and Rv3815c and Rv3026c and plsC and Rv3814c.
- CoA + 2 H+ + 13-methyl-tetra-decanoyl-ACP ⇌ fa3coa + ACP in the cytosol. 13-methyl-tetra-decanoyl-ACP:[acyl-carrier-protein] transferase (EC 2.3.1.0), encoded by pks7 and mbtC and fabD and pks8.
- Glycerol-3-phosphate + fa3coa → CoA + 1-isopentadecanoyl-sn-glycerol 3-phosphate in the cytosol. isopentadecanoyl-glycerol-3-phosphate O-acyltransferase (EC 2.3.1.15), encoded by plsB2 and plsB1.
- fa3coa + 1-isopentadecanoyl-sn-glycerol 3-phosphate → CoA + H+ + 1,2-diisopentadecanoyl-sn-glycerol 3-phosphate in the cytosol. isopentadecanoyl-1-acylglycerol-3-phosphate O-acyltransferase (EC 2.3.1.51), encoded by Rv2182c and Rv3816c and Rv3815c and Rv3026c and plsC and Rv3814c.
- CTP + 1,2-diisopentadecanoyl-sn-glycerol 3-phosphate ⇌ PPi + H+ + CDP-1,2-diisopentadecanoylglycerol in the cytosol. isopentadecanoyl-phosphatidate cytidylyltransferase (EC 2.7.7.41), encoded by cdsA.
- Glycerol-3-phosphate + CDP-1,2-diisopentadecanoylglycerol ⇌ CMP + Diisopentadecanoylphosphatidylglycerophosphate in the cytosol. isopentadecanoyl-CDPdiacylglycerol:sn-glycerol-3-phosphate 3-phosphatidyltransferase (EC 2.7.8.5), encoded by pgsA1 and pgsA3 and pgsA2.
- L-Serine + CDP-1,2-diisopentadecanoylglycerol → CMP + 2 H+ + Diisopentadecanoylphosphatidylserine in the cytosol. isopentadecanoyl-CDPdiacylglycerol-serine O-phosphatidyltransferase (EC 2.7.8.8), encoded by pssA.
- 2 H+ + Diisopentadecanoylphosphatidylserine ⇌ CO2 + Diisopentadecanoylphosphatidylethanolamine in the cytosol. isopentadecanoyl-phosphatidylserine decarboxylase (EC 4.1.1.65), encoded by psd.
- 2-Methylbutyryl-CoA + ACP ⇌ CoA + H+ + 2-methylbutyryl-ACP in the cytosol. 2-methylbutanoyl-CoA:[acyl-carrier-protein] transferase (EC 2.3.1.0), encoded by pks7 and mbtC and fabD and pks8.
- Malonyl-acyl-carrierprotein- + 2-methylbutyryl-ACP → CO2 + ACP + 4-methyl-3-oxo-hexanoyl-ACP in the cytosol. 4-methyl-3-oxo-hexanoyl-ACP:malonyl-[acyl-carrier-protein] C-acyltransferase (decarboxylating) (EC 2.3.1.0), encoded by kasB and kasA and fabH.
- Isobutyryl-CoA + ACP ⇌ CoA + H+ + isobutyryl-ACP in the cytosol. 2-methylpropionyl-CoA:[acyl-carrier-protein] transferase (EC 2.3.1.0), encoded by pks7 and mbtC and fabD and pks8.
- Malonyl-acyl-carrierprotein- + isobutyryl-ACP → CO2 + ACP + 4-methyl-3-oxo-pentanoyl-ACP in the cytosol. 2-methylpropionyl-ACP:malonyl-[acyl-carrier-protein] C-acyltransferase (decarboxylating) (EC 2.3.1.0), encoded by kasB and kasA and fabH.
- CoA + 2 H+ + 14-methyl-hexa-decanoyl-ACP ⇌ fa12coa + ACP in the cytosol. 14-methyl-hexa-decanoyl-ACP:[acyl-carrier-protein] transferase (EC 2.3.1.0), encoded by pks7 and mbtC and fabD and pks8.
- fa12coa + 1-anteisoheptadecanoyl-sn-glycerol 3-phosphate → CoA + H+ + 1,2-dianteisoheptadecanoyl-sn-glycerol 3-phosphate in the cytosol. anteisoheptadecanoyl-1-acylglycerol-3-phosphate O-acyltransferase (EC 2.3.1.51), encoded by Rv2182c and Rv3816c and Rv3815c and Rv3026c and plsC and Rv3814c.
- CTP + 1,2-dianteisoheptadecanoyl-sn-glycerol 3-phosphate ⇌ PPi + H+ + CDP-1,2-dianteisoheptadecanoylglycerol in the cytosol. anteisoheptadecanoyl-phosphatidate cytidylyltransferase (EC 2.7.7.41), encoded by cdsA.
- L-Serine + CDP-1,2-dianteisoheptadecanoylglycerol → CMP + 2 H+ + Dianteisoheptadecanoylphosphatidylserine in the cytosol. anteisoheptadecanoyl-CDPdiacylglycerol-serine O-phosphatidyltransferase (EC 2.7.8.8), encoded by pssA.
- 2 H+ + Dianteisoheptadecanoylphosphatidylserine ⇌ CO2 + Dianteisoheptadecanoylphosphatidylethanolamine in the cytosol. anteisoheptadecanoyl-phosphatidylserine decarboxylase (EC 4.1.1.65), encoded by psd.
- 41.2914 ATP + 0.00793966 NAD + 0.00793966 NADP + 0.00793966 CoA + 0.00793966 FAD + 0.00793966 Pyridoxal phosphate + 0.00793966 S-Adenosyl-L-methionine + 0.261005 L-Glutamate + 0.00793966 Heme + 0.00793966 Mn2+ + 0.409331 Glycine + 0.00793966 Zn2+ + 0.267561 L-Alanine + 0.0424026 GTP + 0.323695 L-Lysine + 0.148326 L-Aspartate + 0.00793966 GSH + 0.00793966 Sulfate + 0.193398 L-Arginine + 0.0261242 CTP + 0.261005 L-Glutamine + 0.216753 L-Serine + 0.00793966 TPP + 0.00793966 Cu2+ + 0.113498 L-Methionine + 0.0282247 UTP + 0.00793966 Ca2+ + 0.0544956 L-Tryptophan + 0.176189 L-Phenylalanine + 41.257 H+ + 0.11104 L-Tyrosine + 0.056954 L-Cysteine + 0.00793966 Tetrahydrofolate + 0.00793966 Cl- + 0.34746 L-Leucine + 0.00924295 dATP + 0.00793966 Putrescine + 0.0819482 L-Histidine + 0.161028 L-Proline + 0.148326 L-Asparagine + 0.00793966 Co2+ + 0.307716 L-Valine + 0.186842 L-Threonine + 0.00793966 Calomide + 0.00793966 10-Formyltetrahydrofolate + 0.00793966 K+ + 0.00793966 Riboflavin + 0.0176261 dGTP + 0.00793966 Mg + 0.00793966 Spermidine + 0.270429 L-Isoleucine + 0.00793966 5-Methyltetrahydrofolate + 0.0176261 dCTP + 0.00924295 TTP + 0.00793966 Siroheme + 0.00180606 Bactoprenyl diphosphate + 0.00793966 Fe2+ + 0.00793966 fe3 + 0.00180606 tcam + 0.00793966 ACP + 0.00793966 2-Demethylmenaquinone 8 + 0.00793966 Menaquinone 8 + 0.00858713 phosphatidylethanolamine dioctadecanoyl + 0.00858713 Phosphatidylglycerol dioctadecanoyl + 0.00793966 Ubiquinone-8 + 0.00180606 Peptidoglycan polymer (n subunits) + 0.00180606 glycerol teichoic acid (n=45), linked, unsubstituted + 0.00180606 glycerol teichoic acid (n=45), linked, D-ala substituted + 0.00180606 glycerol teichoic acid (n=45), linked, glucose substituted + 0.00858713 Diisoheptadecanoylphosphatidylethanolamine + 0.00858713 Dianteisoheptadecanoylphosphatidylethanolamine + 0.00858713 Diisoheptadecanoylphosphatidylglycerol + 0.00858713 Dianteisoheptadecanoylphosphatidylglycerol + 0.00180606 Stearoyllipoteichoic acid (n=24), linked, unsubstituted + 0.00180606 Isoheptadecanoyllipoteichoic acid (n=24), linked, unsubstituted + 0.00180606 Anteisoheptadecanoyllipoteichoic acid (n=24), linked, unsubstituted + 0.00180606 Stearoyllipoteichoic acid (n=24), linked, glucose substituted + 0.00180606 Isoheptadecanoyllipoteichoic acid (n=24), linked, glucose substituted + 0.00180606 Anteisoheptadecanoyllipoteichoic acid (n=24), linked, glucose substituted + 0.00180606 Stearoyllipoteichoic acid (n=24), linked, N-acetyl-D-glucosamine + 0.00180606 Isoheptadecanoyllipoteichoic acid (n=24), linked, N-acetyl-D-glucosamine + 0.00180606 Anteisoheptadecanoyllipoteichoic acid (n=24), linked, N-acetyl-D-glucosamine + 0.00180606 Stearoyllipoteichoic acid (n=24), linked, D-alanine substituted + 0.00180606 Isoheptadecanoyllipoteichoic acid (n=24), linked, D-alanine substituted + 0.00180606 Anteisoheptadecanoyllipoteichoic acid (n=24), linked, D-alanine substituted + 0.00858713 Stearoylcardiolipin (B. subtilis) + 0.00858713 Isoheptadecanoylcardiolipin (B. subtilis) + 0.00858713 Anteisoheptadecanoylcardiolipin (B. subtilis) + Protein biosynthesis + DNA replication + RNA transcription → 45.354 H2O + 41.257 ADP + 41.2491 Phosphate + 0.184884 PPi + 0.00793966 Dimethylbenzimidazole + 0.00793966 Cobinamide + Biomass + 0.00793966 apo-ACP + 0.00722423 Peptidoglycan polymer (n-1 subunits) in the cytosol. GramPositiveBiomass auto biomass, no gene assigned.
- Undecaprenyl-diphospho-N-acetylmuramoyl--N-acetylglucosamine-L-ala-D-glu-meso-2-6-diaminopimeloyl-D-ala-D-ala + Peptidoglycan polymer (n-1 subunits) ⇌ Bactoprenyl diphosphate + Peptidoglycan polymer (n subunits) in the cytosol. Peptidoglycan subunit synthesis, encoded by ponA2 and ponA1.
- Prenol-45n teichoic acid-glucose substituted + Peptidoglycan polymer (n-1 subunits) → H+ + Undecaprenylphosphate + glycerol teichoic acid (n=45), linked, glucose substituted in the cytosol. Teichoic acid (glucose substituted) export (EC 3.6.3.40), no gene assigned.
- Prenol-45n teichoic acid + Peptidoglycan polymer (n-1 subunits) → H+ + Undecaprenylphosphate + glycerol teichoic acid (n=45), linked, unsubstituted in the cytosol. Teichoic acid (unsubstituted) export (EC 3.6.3.40), no gene assigned.
- Prenol-45n teichoic acid-alanine substituted + Peptidoglycan polymer (n-1 subunits) → H+ + Undecaprenylphosphate + glycerol teichoic acid (n=45), linked, D-ala substituted in the cytosol. Teichoic acid (D-alanine substituted) export (EC 3.6.3.40), no gene assigned.
- Glycerol-3-phosphate + CDP-1,2-dianteisoheptadecanoylglycerol ⇌ CMP + Dianteisoheptadecanoylphosphatidylglycerophosphate in the cytosol. anteisoheptadecanoyl-CDPdiacylglycerol:sn-glycerol-3-phosphate 3-phosphatidyltransferase (EC 2.7.8.5), encoded by pgsA1 and pgsA3 and pgsA2.
- H2O + Dianteisoheptadecanoylphosphatidylglycerophosphate → Phosphate + H+ + Dianteisoheptadecanoylphosphatidylglycerol in the cytosol. anteisoheptadecanoyl-Phosphatidylglycerophosphate phosphohydrolase (EC 3.1.3.27), no gene assigned.
- 2 Dianteisoheptadecanoylphosphatidylglycerol → Glycerol + Anteisoheptadecanoylcardiolipin (B. subtilis) in the cytosol. anteisoheptadecanoyl-cardiolipin synthase, no gene assigned.
- ADP + 1,2-dianteisoheptadecanoyl-sn-glycerol 3-phosphate → ATP + 1,2-Dianteisoheptadecanoyl-sn-glycerol in the cytosol. anteisoheptadecanoyl-Diacylglycerol kinase (EC 2.7.1.107), no gene assigned.
- UDP-glucose + 1,2-Dianteisoheptadecanoyl-sn-glycerol → UDP + Monoglucosyl-1,2 dianteisoheptadecanoylglycerol in the cytosol. anteisoheptadecanoyl-UDP-glucosyltransferase (monoglucosyl), no gene assigned.
- UDP-glucose + Monoglucosyl-1,2 dianteisoheptadecanoylglycerol → UDP + Diglucosyl-1,2 dianteisoheptadecanoylglycerol in the cytosol. anteisoheptadecanoyl-UDP-glucosyltransferase (diglucosyl), no gene assigned.
- 24 CDPglycerol + Diglucosyl-1,2 dianteisoheptadecanoylglycerol → 24 CMP + 24 H+ + Anteisoheptadecanoyllipoteichoic acid (n=24), linked, unsubstituted in the cytosol. anteisoheptadecanoyl-lipoteichoic acid synthesis (n=24), linked, unsubstituted (EC 2.7.8.12), no gene assigned.
- 24 UDP-N-acetylglucosamine + Anteisoheptadecanoyllipoteichoic acid (n=24), linked, unsubstituted ⇌ 24 UDP + Anteisoheptadecanoyllipoteichoic acid (n=24), linked, N-acetyl-D-glucosamine in the cytosol. anteisoheptadecanoyl-lipoteichoic acid synthesis (n=24), linked, N-acetylglucosamine substituted (EC 2.7.8.-), encoded by rfe.
- 24 UDP-glucose + Anteisoheptadecanoyllipoteichoic acid (n=24), linked, unsubstituted ⇌ 24 UDP + Anteisoheptadecanoyllipoteichoic acid (n=24), linked, glucose substituted in the cytosol. anteisoheptadecanoyl-lipoteichoic acid synthesis (n=24), linked, glucose substituted (EC 2.4.1.52), encoded by pimB.
- 24 ATP + 24 D-Alanine + Anteisoheptadecanoyllipoteichoic acid (n=24), linked, unsubstituted → 24 PPi + 24 AMP + 48 H+ + Anteisoheptadecanoyllipoteichoic acid (n=24), linked, D-alanine substituted in the cytosol. anteisoheptadecanoyl-lipoteichoic acid synthesis (n=24), unlinked, D-alanine substituted, no gene assigned.
- Glycerol-3-phosphate + fa12coa → CoA + 1-anteisoheptadecanoyl-sn-glycerol 3-phosphate in the cytosol. anteisoheptadecanoyl-glycerol-3-phosphate O-acyltransferase (EC 2.3.1.15), encoded by plsB2 and plsB1.
- CoA + 2 H+ + 12-methyl-tetra-decanoyl-ACP ⇌ fa4coa + ACP in the cytosol. 12-methyl-tetra-decanoyl-ACP:[acyl-carrier-protein] transferase (EC 2.3.1.0), encoded by pks7 and fabD and mbtC and pks8.
- Glycerol-3-phosphate + fa4coa → CoA + 1-anteisopentadecanoyl-sn-glycerol 3-phosphate in the cytosol. anteisopentadecanoyl-glycerol-3-phosphate O-acyltransferase (EC 2.3.1.15), encoded by plsB2 and plsB1.
- fa4coa + 1-anteisopentadecanoyl-sn-glycerol 3-phosphate → CoA + H+ + 1,2-dianteisopentadecanoyl-sn-glycerol 3-phosphate in the cytosol. anteisopentadecanoyl-1-acylglycerol-3-phosphate O-acyltransferase (EC 2.3.1.51), encoded by Rv2182c and Rv3816c and Rv3815c and Rv3026c and plsC and Rv3814c.
- CTP + 1,2-dianteisopentadecanoyl-sn-glycerol 3-phosphate ⇌ PPi + H+ + CDP-1,2-dianteisopentadecanoylglycerol in the cytosol. anteisopentadecanoyl-phosphatidate cytidylyltransferase (EC 2.7.7.41), encoded by cdsA.
- L-Serine + CDP-1,2-dianteisopentadecanoylglycerol → CMP + 2 H+ + Dianteisopentadecanoylphosphatidylserine in the cytosol. anteisopentadecanoyl-CDPdiacylglycerol-serine O-phosphatidyltransferase (EC 2.7.8.8), encoded by pssA.
- 2 H+ + Dianteisopentadecanoylphosphatidylserine ⇌ CO2 + Dianteisopentadecanoylphosphatidylethanolamine in the cytosol. anteisopentadecanoyl-phosphatidylserine decarboxylase (EC 4.1.1.65), encoded by psd.
- Glycerol-3-phosphate + CDP-1,2-dianteisopentadecanoylglycerol ⇌ CMP + Dianteisopentadecanoylphosphatidylglycerophosphate in the cytosol. anteisopentadecanoyl-CDPdiacylglycerol:sn-glycerol-3-phosphate 3-phosphatidyltransferase (EC 2.7.8.5), encoded by pgsA1 and pgsA3 and pgsA2.
- CoA + 2 H+ + 12-methyl-tridecanoyl-ACP ⇌ fa1coa + ACP in the cytosol. 12-methyl-tridecanoyl-ACP:[acyl-carrier-protein] transferase (EC 2.3.1.0), encoded by pks7 and fabD and mbtC and pks8.
- fa1coa + 1-isotetradecanoyl-sn-glycerol 3-phosphate → CoA + H+ + 1,2-diisotetradecanoyl-sn-glycerol 3-phosphate in the cytosol. isotetradecanoyl-1-acylglycerol-3-phosphate O-acyltransferase (EC 2.3.1.51), encoded by Rv2182c and Rv3816c and Rv3815c and Rv3026c and plsC and Rv3814c.
- CTP + 1,2-diisotetradecanoyl-sn-glycerol 3-phosphate ⇌ PPi + H+ + CDP-1,2-diisotetradecanoylglycerol in the cytosol. isotetradecanoyl-phosphatidate cytidylyltransferase (EC 2.7.7.41), encoded by cdsA.
- L-Serine + CDP-1,2-diisotetradecanoylglycerol → CMP + 2 H+ + Diisotetradecanoylphosphatidylserine in the cytosol. isotetradecanoyl-CDPdiacylglycerol-serine O-phosphatidyltransferase (EC 2.7.8.8), encoded by pssA.
- 2 H+ + Diisotetradecanoylphosphatidylserine ⇌ CO2 + Diisotetradecanoylphosphatidylethanolamine in the cytosol. isotetradecanoyl-phosphatidylserine decarboxylase (EC 4.1.1.65), encoded by psd.
- Glycerol-3-phosphate + CDP-1,2-diisotetradecanoylglycerol ⇌ CMP + Diisotetradecanoylphosphatidylglycerophosphate in the cytosol. isotetradecanoyl-CDPdiacylglycerol:sn-glycerol-3-phosphate 3-phosphatidyltransferase (EC 2.7.8.5), encoded by pgsA1 and pgsA3 and pgsA2.
- Glycerol-3-phosphate + fa1coa → CoA + 1-isotetradecanoyl-sn-glycerol 3-phosphate in the cytosol. isotetradecanoyl-glycerol-3-phosphate O-acyltransferase (EC 2.3.1.15), encoded by plsB2 and plsB1.
- CoA + 2 H+ + 15-methyl-hexa-decanoyl-ACP ⇌ fa11coa + ACP in the cytosol. 15-methyl-hexa-decanoyl-ACP:[acyl-carrier-protein] transferase (EC 2.3.1.0), encoded by pks7 and fabD and mbtC and pks8.
- Glycerol-3-phosphate + fa11coa → CoA + 1-isoheptadecanoyl-sn-glycerol 3-phosphate in the cytosol. isoheptadecanoyl-glycerol-3-phosphate O-acyltransferase (EC 2.3.1.15), encoded by plsB2 and plsB1.
- fa11coa + 1-isoheptadecanoyl-sn-glycerol 3-phosphate → CoA + H+ + 1,2-diisoheptadecanoyl-sn-glycerol 3-phosphate in the cytosol. isoheptadecanoyl-1-acylglycerol-3-phosphate O-acyltransferase (EC 2.3.1.51), encoded by Rv2182c and Rv3816c and Rv3815c and Rv3026c and plsC and Rv3814c.
- CTP + 1,2-diisoheptadecanoyl-sn-glycerol 3-phosphate ⇌ PPi + H+ + CDP-1,2-diisoheptadecanoylglycerol in the cytosol. isoheptadecanoyl-phosphatidate cytidylyltransferase (EC 2.7.7.41), encoded by cdsA.
- L-Serine + CDP-1,2-diisoheptadecanoylglycerol → CMP + 2 H+ + Diisoheptadecanoylphosphatidylserine in the cytosol. isoheptadecanoyl-CDPdiacylglycerol-serine O-phosphatidyltransferase (EC 2.7.8.8), encoded by pssA.
- 2 H+ + Diisoheptadecanoylphosphatidylserine ⇌ CO2 + Diisoheptadecanoylphosphatidylethanolamine in the cytosol. isoheptadecanoyl-phosphatidylserine decarboxylase (EC 4.1.1.65), encoded by psd.
- Glycerol-3-phosphate + CDP-1,2-diisoheptadecanoylglycerol ⇌ CMP + Diisoheptadecanoylphosphatidylglycerophosphate in the cytosol. isoheptadecanoyl-CDPdiacylglycerol:sn-glycerol-3-phosphate 3-phosphatidyltransferase (EC 2.7.8.5), encoded by pgsA1 and pgsA3 and pgsA2.
- H2O + Diisoheptadecanoylphosphatidylglycerophosphate → Phosphate + H+ + Diisoheptadecanoylphosphatidylglycerol in the cytosol. isoheptadecanoyl-Phosphatidylglycerophosphate phosphohydrolase (EC 3.1.3.27), no gene assigned.
- 2 Diisoheptadecanoylphosphatidylglycerol → Glycerol + Isoheptadecanoylcardiolipin (B. subtilis) in the cytosol. isoheptadecanoyl-cardiolipin synthase, no gene assigned.
- ADP + 1,2-diisoheptadecanoyl-sn-glycerol 3-phosphate → ATP + 1,2-Diisoheptadecanoyl-sn-glycerol in the cytosol. isoheptadecanoyl-Diacylglycerol kinase (EC 2.7.1.107), no gene assigned.
- UDP-glucose + 1,2-Diisoheptadecanoyl-sn-glycerol → UDP + Monoglucosyl-1,2 diisoheptadecanoylglycerol in the cytosol. isoheptadecanoyl-UDP-glucosyltransferase (monoglucosyl), no gene assigned.
- UDP-glucose + Monoglucosyl-1,2 diisoheptadecanoylglycerol → UDP + Diglucosyl-1,2 diisoheptadecanoylglycerol in the cytosol. isoheptadecanoyl-UDP-glucosyltransferase (diglucosyl), no gene assigned.
- 24 CDPglycerol + Diglucosyl-1,2 diisoheptadecanoylglycerol → 24 CMP + 24 H+ + Isoheptadecanoyllipoteichoic acid (n=24), linked, unsubstituted in the cytosol. isoheptadecanoyl-lipoteichoic acid synthesis (n=24), linked, unsubstituted (EC 2.7.8.12), no gene assigned.
- 24 UDP-N-acetylglucosamine + Isoheptadecanoyllipoteichoic acid (n=24), linked, unsubstituted ⇌ 24 UDP + Isoheptadecanoyllipoteichoic acid (n=24), linked, N-acetyl-D-glucosamine in the cytosol. isoheptadecanoyl-lipoteichoic acid synthesis (n=24), linked, N-acetylglucosamine substituted (EC 2.7.8.-), encoded by rfe.
- 24 UDP-glucose + Isoheptadecanoyllipoteichoic acid (n=24), linked, unsubstituted ⇌ 24 UDP + Isoheptadecanoyllipoteichoic acid (n=24), linked, glucose substituted in the cytosol. isoheptadecanoyl-lipoteichoic acid synthesis (n=24), linked, glucose substituted (EC 2.4.1.52), encoded by pimB.
- 24 ATP + 24 D-Alanine + Isoheptadecanoyllipoteichoic acid (n=24), linked, unsubstituted → 24 PPi + 24 AMP + 48 H+ + Isoheptadecanoyllipoteichoic acid (n=24), linked, D-alanine substituted in the cytosol. isoheptadecanoyl-lipoteichoic acid synthesis (n=24), unlinked, D-alanine substituted, no gene assigned.
- Isovaleryl-CoA + ACP ⇌ CoA + H+ + isovaleryl-ACP in the cytosol. 3-methylbutanoyl-CoA:[acyl-carrier-protein] transferase (EC 2.3.1.0), encoded by pks7 and fabD and mbtC and pks8.
- Malonyl-acyl-carrierprotein- + isovaleryl-ACP → CO2 + ACP + 5-methyl-3-oxo-hexanoyl-ACP in the cytosol. 3-methylbutanoyl-ACP:malonyl-[acyl-carrier-protein] C-acyltransferase (decarboxylating) (EC 2.3.1.0), encoded by kasB and kasA and fabH.
- NADPH + H+ + 5-methyl-3-oxo-hexanoyl-ACP ⇌ NADP + 5-methyl-3-hydroxy-hexanoyl-ACP in the cytosol. 5-methyl-3-oxo-hexanoyl-ACP:NADP+ oxidoreductase (EC 1.1.1.0), encoded by fabG2 and fabG1 and Rv0769 and Rv0687 and fabG4 and Rv2766c and Rv1050.
- 5-methyl-3-hydroxy-hexanoyl-ACP → H2O + 5-methyl-trans-hex-2-enoyl-ACP in the cytosol. 5-methyl-3-hydroxy-hexanoyl-ACP hydro-lyase (EC 4.2.1.0), no gene assigned.
- NADH + H+ + 5-methyl-trans-hex-2-enoyl-ACP → NAD + 5-methyl-hexanoyl-ACP in the cytosol. 5-methyl-trans-hex-2-enoyl-ACP:NAD+ oxidoreductase (A-specific) (EC 1.3.1.0), encoded by inhA.
- Malonyl-acyl-carrierprotein- + 5-methyl-hexanoyl-ACP → CO2 + ACP + 7-methyl-3-oxo-octanoyl-ACP in the cytosol. 5-methyl-hexanoyl-ACP:malonyl-[acyl-carrier-protein] C-acyltransferase (decarboxylating) (EC 2.3.1.0), encoded by kasB and kasA and fabH.
- NADPH + H+ + 7-methyl-3-oxo-octanoyl-ACP ⇌ NADP + 7-methyl-3-hydroxy-octanoyl-ACP in the cytosol. 7-methyl-3-oxo-octanoyl-ACP:NADP+ oxidoreductase (EC 1.1.1.0), encoded by fabG2 and fabG1 and Rv0769 and Rv0687 and fabG4 and Rv2766c and Rv1050.
- 7-methyl-3-hydroxy-octanoyl-ACP → H2O + 7-methyl-trans-oct-2-enoyl-ACP in the cytosol. 7-methyl-3-hydroxy-octanoyl-ACP hydro-lyase (EC 4.2.1.0), no gene assigned.
- NADH + H+ + 7-methyl-trans-oct-2-enoyl-ACP → NAD + 7-methyl-octanoyl-ACP in the cytosol. 7-methyl-trans-oct-2-enoyl-ACP:NAD+ oxidoreductase (A-specific) (EC 1.3.1.0), encoded by inhA.
- Malonyl-acyl-carrierprotein- + 7-methyl-octanoyl-ACP → CO2 + ACP + 9-methyl-3-oxo-decanoyl-ACP in the cytosol. 7-methyl-octanoyl-ACP:malonyl-[acyl-carrier-protein] C-acyltransferase (decarboxylating) (EC 2.3.1.0), encoded by kasB and kasA and fabH.
- NADPH + H+ + 9-methyl-3-oxo-decanoyl-ACP ⇌ NADP + 9-methyl-3-hydroxy-decanoyl-ACP in the cytosol. 9-methyl-3-oxo-decanoyl-ACP:NADP+ oxidoreductase (EC 1.1.1.0), encoded by fabG2 and fabG1 and Rv0769 and Rv0687 and fabG4 and Rv2766c and Rv1050.
- 9-methyl-3-hydroxy-decanoyl-ACP → H2O + 9-methyl-trans-dec-2-enoyl-ACP in the cytosol. 9-methyl-3-hydroxy-decanoyl-ACP hydro-lyase (EC 4.2.1.0), no gene assigned.
- NADH + H+ + 9-methyl-trans-dec-2-enoyl-ACP → NAD + 9-methyl-decanoyl-ACP in the cytosol. 9-methyl-trans-dec-2-enoyl-ACP:NAD+ oxidoreductase (A-specific) (EC 1.3.1.0), encoded by inhA.
- Malonyl-acyl-carrierprotein- + 9-methyl-decanoyl-ACP → CO2 + ACP + 11-methyl-3-oxo-dodecanoyl-ACP in the cytosol. 9-methyl-decanoyl-ACP:malonyl-[acyl-carrier-protein] C-acyltransferase (decarboxylating) (EC 2.3.1.0), encoded by kasB and kasA and fabH.
- NADPH + H+ + 11-methyl-3-oxo-dodecanoyl-ACP ⇌ NADP + 11-methyl-3-hydroxy-dodecanoyl-ACP in the cytosol. 11-methyl-3-oxo-dodecanoyl-ACP:NADP+ oxidoreductase (EC 1.1.1.0), encoded by fabG2 and fabG1 and Rv0769 and Rv0687 and fabG4 and Rv2766c and Rv1050.
- 11-methyl-3-hydroxy-dodecanoyl-ACP → H2O + 11-methyl-trans-dodec-2-enoyl-ACP in the cytosol. 11-methyl-3-hydroxy-dodecanoyl-ACP hydro-lyase (EC 4.2.1.0), no gene assigned.
- NADH + H+ + 11-methyl-trans-dodec-2-enoyl-ACP → NAD + 11-methyl-dodecanoyl-ACP in the cytosol. 11-methyl-trans-dodec-2-enoyl-ACP:NAD+ oxidoreductase (A-specific) (EC 1.3.1.0), encoded by inhA.
- Malonyl-acyl-carrierprotein- + 11-methyl-dodecanoyl-ACP → CO2 + ACP + 13-methyl-3-oxo-tetra-decanoyl-ACP in the cytosol. 11-methyl-dodecanoyl-ACP:malonyl-[acyl-carrier-protein] C-acyltransferase (decarboxylating) (EC 2.3.1.0), encoded by kasB and kasA and fabH.
- NADPH + H+ + 13-methyl-3-oxo-tetra-decanoyl-ACP ⇌ NADP + 13-methyl-3-hydroxy-tetra-decanoyl-ACP in the cytosol. 13-methyl-3-oxo-tetra-decanoyl-ACP:NADP+ oxidoreductase (EC 1.1.1.0), encoded by fabG2 and fabG1 and Rv0769 and Rv0687 and fabG4 and Rv2766c and Rv1050.
- 13-methyl-3-hydroxy-tetra-decanoyl-ACP → H2O + 13-methyl-trans-tetra-dec-2-enoyl-ACP in the cytosol. 13-methyl-3-hydroxy-tetra-decanoyl-ACP hydro-lyase (EC 4.2.1.0), no gene assigned.
- NADH + H+ + 13-methyl-trans-tetra-dec-2-enoyl-ACP → NAD + 13-methyl-tetra-decanoyl-ACP in the cytosol. 13-methyl-trans-tetra-dec-2-enoyl-ACP:NAD+ oxidoreductase (A-specific) (EC 1.3.1.0), encoded by inhA.
- Malonyl-acyl-carrierprotein- + 13-methyl-tetra-decanoyl-ACP → CO2 + ACP + 15-methyl-3-oxo-hexa-decanoyl-ACP in the cytosol. 13-methyl-tetra-decanoyl-ACP:malonyl-[acyl-carrier-protein] C-acyltransferase (decarboxylating) (EC 2.3.1.0), encoded by kasB and kasA and fabH.
- NADPH + H+ + 15-methyl-3-oxo-hexa-decanoyl-ACP ⇌ NADP + 15-methyl-3-hydroxy-hexa-decanoyl-ACP in the cytosol. 15-methyl-3-oxo-hexa-decanoyl-ACP:NADP+ oxidoreductase (EC 1.1.1.0), encoded by fabG2 and fabG1 and Rv0769 and Rv0687 and fabG4 and Rv2766c and Rv1050.
- 15-methyl-3-hydroxy-hexa-decanoyl-ACP → H2O + 15-methyl-trans-hexa-dec-2-enoyl-ACP in the cytosol. 15-methyl-3-hydroxy-hexa-decanoyl-ACP hydro-lyase (EC 4.2.1.0), no gene assigned.
- NADH + H+ + 15-methyl-trans-hexa-dec-2-enoyl-ACP → NAD + 15-methyl-hexa-decanoyl-ACP in the cytosol. 15-methyl-trans-hexa-dec-2-enoyl-ACP:NAD+ oxidoreductase (A-specific) (EC 1.3.1.0), encoded by inhA.
- NADPH + H+ + 4-methyl-3-oxo-pentanoyl-ACP ⇌ NADP + 4-methyl-3-hydroxy-pentanoyl-ACP in the cytosol. 4-methyl-3-oxo-pentanoyl-ACP:NADP+ oxidoreductase (EC 1.1.1.0), encoded by fabG2 and fabG1 and Rv0769 and fabG4 and Rv2766c and Rv1050 and Rv0687.
- NADPH + H+ + 4-methyl-3-oxo-hexanoyl-ACP ⇌ NADP + 4-methyl-3-hydroxy-hexanoyl-ACP in the cytosol. 4-methyl-3-oxo-hexanoyl-ACP:NADP+ oxidoreductase (EC 1.1.1.0), encoded by fabG2 and fabG1 and Rv0769 and fabG4 and Rv2766c and Rv1050 and Rv0687.
- 4-methyl-3-hydroxy-hexanoyl-ACP → H2O + 4-methyl-trans-hex-2-enoyl-ACP in the cytosol. 4-methyl-3-hydroxy-hexanoyl-ACP hydro-lyase (EC 4.2.1.0), no gene assigned.
- NADH + H+ + 4-methyl-trans-hex-2-enoyl-ACP → NAD + 4-methyl-hexanoyl-ACP in the cytosol. 4-methyl-trans-hex-2-enoyl-ACP:NAD+ oxidoreductase (A-specific) (EC 1.3.1.0), encoded by inhA.